Alternate Carbon and Nitrogen source, Amines and Polyamines Metabolism in an organism or community that the file does not name
Subsystem of SRR9220474.asm1 (Gibbons-Lab/2021_microbiome_course_data), a genome-scale metabolic model of an organism or community that the file does not name. It holds 12 reactions and 2 genes.
The model file names no subsystems; reactions are grouped by the subsystem or pathway that their identifiers have in BiGG, VMH, KEGG or MetaCyc, so a group may be only a fragment of its pathway.

1. Betaine-aldehyde dehydrogenase, EC 1.2.1.8
   Betaine aldehyde + H2O + Nicotinamide adenine dinucleotide phosphate → Glycine betaine + 2 H+ + Nicotinamide adenine dinucleotide phosphate - reduced  (cytosol)

2. Glycine betaine demethylase
   Glycine betaine + H2O + O2 → N,N-Dimethylglycine + Formaldehyde + Hydrogen peroxide  (cytosol)
   Genes: k141_3_16

3. Dimethylglycine dehydrogenase
   N,N-Dimethylglycine + H2O + Nicotinamide adenine dinucleotide ⇌ Formaldehyde + H+ + Nicotinamide adenine dinucleotide - reduced + Sarcosine  (cytosol)

4. Sarcosine oxidase  tetrahydrofolate dependent
   O2 + Sarcosine + 5,6,7,8-Tetrahydrofolate → Glycine + Hydrogen peroxide + 5,10-Methylenetetrahydrofolate  (cytosol)

5. Creatinase
   Creatine cytosol + H2O → Sarcosine + Urea  (cytosol)

6. Carnitine 3 dehydrogenase
   L-Carnitine + Nicotinamide adenine dinucleotide → 3 dehydrocarnitine + H+ + Nicotinamide adenine dinucleotide - reduced  (cytosol)

7. 3 oxoacid CoA transferase  Succinyl CoA dehydrocarnitine
   3 dehydrocarnitine + Succinyl-CoA → 3 dehydrocarnitine coenzyme A + Succinate  (cytosol)

8. Glycine betaine CoA C acetyltransferase
   Coenzyme A + 3 dehydrocarnitine coenzyme A ⇌ Acetyl-CoA + Glycine betaine coenzyme A  (cytosol)

9. Glycine betaine CoA thioesterase
   Glycine betaine coenzyme A + H2O → Coenzyme A + Glycine betaine + H+  (cytosol)

10. Creatinine iminohydrolase
   Creatinine + H2O + H+ → N Methylhydantoin + Ammonium  (cytosol)
   Genes: k141_26_209

11. N methylhydantoinase  ATP hydrolysing
   ATP + 2 H2O + N Methylhydantoin → N Carbamoylsarcosine + ADP + 2 H+ + Phosphate  (cytosol)

12. N carbamoylsarcosine amidohydrolase
   N Carbamoylsarcosine + H2O + 2 H+ → CO2 + Ammonium + Sarcosine  (cytosol)

Genes: k141_26_209, k141_3_16